One subsystem of Lactobacillus ceti DSM 22408 (Tjmoutinho/Lactobacillus), a genome-scale metabolic model of Ligilactobacillus ceti DSM 22408: 13 reactions and 14 genes.
The model file names no subsystems; reactions are grouped by the subsystem or pathway that their identifiers have in BiGG, VMH, KEGG or MetaCyc, so a group may be only a fragment of its pathway.

- CDPparatose <=> CDPtyvelose in the cytosol. CDP-3,6-dideoxy-D-glucose 2-epimerase (EC 5.1.3.10), encoded by 1122146_._3_._peg_._963.
- H2O + N-Acetyl-D-glucosamine 6-phosphate <=> Acetate + D-Glucosamine phosphate in the cytosol. N-Acetyl-D-glucosamine-6-phosphate amidohydrolase (EC 3.5.1.25), encoded by 1122146_._3_._peg_._762.
- H2O + D-Glucosamine phosphate => NH3 + D-fructose-6-phosphate in the cytosol. D-glucosamine-6-phosphate aminohydrolase (ketol isomerizing) (EC 3.5.99.6), encoded by 1122146_._3_._peg_._795.
- D-Glucosamine1-phosphate <=> D-Glucosamine phosphate in the cytosol. D-Glucosamine 1-phosphate 1,6-phosphomutase (EC 5.4.2.10), encoded by 1122146_._3_._peg_._1162 or 1122146_._3_._peg_._937.
- NADP + UDP-MurNAc <=> NADPH + H+ + UDP-N-acetylglucosamine enolpyruvate in the cytosol. UDP-N-acetylmuramate:NADP+ oxidoreductase (EC 1.1.1.158, 1.3.1.98), encoded by 1122146_._3_._peg_._1159.
- UDP-N-acetylglucosamine + Phosphoenolpyruvate <=> Phosphate + UDP-N-acetylglucosamine enolpyruvate in the cytosol. Phosphoenolpyruvate:UDP-N-acetyl-D-glucosamine 1-carboxyvinyl-transferase (EC 2.5.1.7), encoded by 1122146_._3_._peg_._1042 or 1122146_._3_._peg_._708.
- Acetyl-CoA + D-Glucosamine1-phosphate => CoA + H+ + N-Acetyl-D-glucosamine1-phosphate in the cytosol. Acetyl-CoA:D-glucosamine-1-phosphate N-acetyltransferase (EC 2.3.1.157), encoded by 1122146_._3_._peg_._799 and 1122146_._3_._peg_._799.
- UTP + N-Acetyl-D-glucosamine1-phosphate <=> PPi + UDP-N-acetylglucosamine in the cytosol. UTP:N-acetyl-alpha-D-glucosamine-1-phosphate uridylyltransferase (EC 2.7.7.23), encoded by (1122146_._3_._peg_._799 and 1122146_._3_._peg_._799) or 1122146_._3_._peg_._1166.
- H2O + UDP-N-acetylglucosamine => UDP + N-Acetyl-D-mannosamine in the cytosol. UDP-N-acetyl-D-glucosamine 2-epimerase (EC 3.2.1.183, 5.1.3.14), encoded by 1122146_._3_._peg_._963.
- UDP-N-acetylglucosamine <=> UDP-N-acetyl-D-galactosamine in the cytosol. UDP-N-acetyl-D-glucosamine 4-epimerase (EC 5.1.3.2, 5.1.3.7), encoded by 1122146_._3_._peg_._118 or 1122146_._3_._peg_._138.
- UDP-N-acetylglucosamine <=> UDP-N-acetyl-D-mannosamine in the cytosol. UDP-N-acetyl-D-glucosamine 2-epimerase (EC 5.1.3.14), encoded by 1122146_._3_._peg_._963.
- ATP + D-Galacturonate <=> ADP + H+ + D-Galacturonate 1-phosphate in the cytosol. ATP:D-galacturonate 1-phosphotransferase (EC 2.7.1.44), encoded by 1122146_._3_._peg_._467.
- UDP-N-acetyl-D-glucosaminouronate <=> UDP-N-acetyl-D-galactosaminuronic acid in the cytosol. UDP-N-acetyl-D-glucosaminuronate 4-epimerase (EC 5.1.3.-), encoded by 1122146_._3_._peg_._150.

Subsystem: Amino sugar and nucleotide sugar metabolism